Transport, extracellular in Cupriavidus metallidurans CH34
Subsystem of EMBL GEMs Cupriavidus metallidurans CH34, a genome-scale metabolic model of Cupriavidus metallidurans CH34. It holds 32 reactions and 18 genes.
The model file names no subsystems; reactions are grouped by the subsystem or pathway that their identifiers have in BiGG, VMH, KEGG or MetaCyc, so a group may be only a fragment of its pathway.

reaction | equation | compartment | EC | gene rule | PMID
ACACt2: Acetoacetate transport via proton symport | Acetoacetate [extracellular space] + H+ [extracellular space] <-> Acetoacetate [cytosol] + H+ [cytosol] | several | - | WP_011519114.1 | -
ACALDt: Acetaldehyde reversible transport | Acetaldehyde [extracellular space] <-> Acetaldehyde [cytosol] | several | - | none (spontaneous) | -
AKGt2r: 2 oxoglutarate reversible transport via symport | 2-Oxoglutarate [extracellular space] + H+ [extracellular space] <-> 2-Oxoglutarate [cytosol] + H+ [cytosol] | several | - | WP_011515879.1 | -
ARGt2r: L arganine reversible transport via proton symport | L-Arginine [extracellular space] + H+ [extracellular space] -> L-Arginine [cytosol] + H+ [cytosol] | several | - | WP_011515112.1 | -
ASPt2_2: Aspartate transport via proton symport (2 H) | L-Aspartate [extracellular space] + 2 H+ [extracellular space] -> L-Aspartate [cytosol] + 2 H+ [cytosol] | several | - | WP_011518792.1 | -
BUTt2r: Butyrate transport via proton symport, reversible | Butyrate (n-C4:0) [extracellular space] + H+ [extracellular space] <-> Butyrate (n-C4:0) [cytosol] + H+ [cytosol] | several | - | WP_011519114.1 | -
BZt: Benzoate transport (diffusion) | Benzoate [extracellular space] <-> Benzoate [cytosol] | several | - | none (spontaneous) | -
CADVt: Lysine/Cadaverine antiporter | 1,5-Diaminopentane [cytosol] + H+ [extracellular space] + L-Lysine [extracellular space] -> H+ [cytosol] + L-Lysine [cytosol] + 1,5-Diaminopentane [extracellular space] | several | - | - | -
CITt2r: Citrate reversible transport via symport | Citrate [extracellular space] + H+ [extracellular space] -> Citrate [cytosol] + H+ [cytosol] | several | - | WP_011519409.1 | -
CO2t: CO2 transporter via diffusion | CO2 [extracellular space] <-> CO2 [cytosol] | several | - | none (spontaneous) | -
D_LACt2: D lactate transport via proton symport | H+ [extracellular space] + D-Lactate [extracellular space] <-> H+ [cytosol] + D-Lactate [cytosol] | several | - | NDB4MOL1_RS16775 | -
FUMt2_2: Fumarate transport via proton symport (2 H) | Fumarate [extracellular space] + 2 H+ [extracellular space] -> Fumarate [cytosol] + 2 H+ [cytosol] | several | - | WP_011518792.1 | -
GLYCLTt2r: Glycolate transport via proton symport, reversible | Glycolate [extracellular space] + H+ [extracellular space] <-> Glycolate [cytosol] + H+ [cytosol] | several | - | NDB4MOL1_RS16775 | -
GUAt: Guanine transport | Guanine [extracellular space] <-> Guanine [cytosol] | several | - | - | -
H2Ot: H2O transport via diffusion | H2O [extracellular space] <-> H2O [cytosol] | several | - | WP_011517958.1 or WP_011520107.1 (can also be spontaneous) | -
H2St | Hydrogen sulfide [extracellular space] <-> Hydrogen sulfide [cytosol] | several | - | none (spontaneous) | -
LCTSt: Lactose transport via proton symport | H+ [extracellular space] + Lactose [extracellular space] <-> H+ [cytosol] + Lactose [cytosol] | several | - | - | -
L_LACt2r: L lactate reversible transport via proton symport | H+ [extracellular space] + L-Lactate [extracellular space] <-> H+ [cytosol] + L-Lactate [cytosol] | several | - | NDB4MOL1_RS16775 | -
LYSt2r: L lysine reversible transport via proton symport | H+ [extracellular space] + L-Lysine [extracellular space] -> H+ [cytosol] + L-Lysine [cytosol] | several | - | WP_011519350.1 | -
MALt2_2: Malate transport via proton symport (2 H) | 2 H+ [extracellular space] + L-Malate [extracellular space] -> 2 H+ [cytosol] + L-Malate [cytosol] | several | - | WP_011518792.1 | -
NAt3_1: Sodium proton antiporter  HNA is 11 | Sodium [cytosol] + H+ [extracellular space] -> H+ [cytosol] + Sodium [extracellular space] | several | - | WP_011515656.1 | -
NH4t: Ammonia reversible transport | Ammonium [extracellular space] <-> Ammonium [cytosol] | several | - | WP_011515138.1 (can also be spontaneous) | -
NOt: NO transport (diffusion) | Nitric oxide [extracellular space] <-> Nitric oxide [cytosol] | several | - | - | -
O2t: O2 transport  diffusion | O2 [extracellular space] <-> O2 [cytosol] | several | - | none (spontaneous) | -
PROt2r: L proline reversible transport via proton symport | H+ [extracellular space] + L-Proline [extracellular space] <-> H+ [cytosol] + L-Proline [cytosol] | several | - | WP_011515253.1 or WP_011515337.1 or WP_011517974.1 or WP_011519597.1 | -
PROt4: Na+/Proline-L symporter | Sodium [extracellular space] + L-Proline [extracellular space] -> Sodium [cytosol] + L-Proline [cytosol] | several | - | WP_011515253.1 | -
PYDXNtr: Pyridoxine transport via diffusion | Pyridoxine [extracellular space] <-> Pyridoxine [cytosol] | several | - | - | -
SPMDt3: Spermidine transport out via proton antiport | Spermidine [cytosol] + H+ [extracellular space] -> H+ [cytosol] + Spermidine [extracellular space] | several | - | WP_011515901.1 | -
XTSNt2: Xanthosine transport in via proton symport | H+ [extracellular space] + Xanthosine [extracellular space] <-> H+ [cytosol] + Xanthosine [cytosol] | several | - | - | -
CITt7: Citrate transport via succinate antiport | Succinate [cytosol] + Citrate [extracellular space] -> Citrate [cytosol] + Succinate [extracellular space] | several | - | WP_011515422.1 | -
SUCCt2_2: Succinate transport via proton symport (2 H) | 2 H+ [extracellular space] + Succinate [extracellular space] -> 2 H+ [cytosol] + Succinate [cytosol] | several | - | WP_011518792.1 | -
SUCCt2r: Succinate transport via proton symport | H+ [extracellular space] + Succinate [extracellular space] <-> H+ [cytosol] + Succinate [cytosol] | several | - | WP_011515879.1 or WP_011515909.1 | -

Genes: WP_011519114.1, WP_011515879.1, WP_011515112.1, WP_011518792.1, WP_011519409.1, WP_011515422.1, NDB4MOL1_RS16775, WP_011517958.1, WP_011520107.1, WP_011519350.1, WP_011515656.1, WP_011515138.1, WP_011515253.1, WP_011515337.1, WP_011517974.1, WP_011519597.1, WP_011515901.1, WP_011515909.1